# Carbon metabolism - Mycolicibacterium duvalii
KEGG pathway mdu01200
Organism: Mycolicibacterium duvalii (Prokaryotes > Bacteria > Actinomycetota > Mycolicibacterium)
The steps and any description are KEGG's general ones. This genome's genes are matched to them by orthology.
Only part of this genome's gene assignments is listed here.
Class: Pathway map

## Pentose phosphate pathway (Pentose phosphate cycle) (module M00004, complete in this genome)
Step 1: beta-D-Glucose 6-phosphate => D-Glucono-1,5-lactone 6-phosphate. beta-D-Glucose 6-phosphate + NADP+ <=> D-Glucono-1,5-lactone 6-phosphate + NADPH + H+ (R02736, EC 1.1.1.363, 1.1.1.49). Catalysed by glucose-6-phosphate 1-dehydrogenase: zwf (MDUV_16460). Alternatively: beta-D-Glucose 6-phosphate + NAD+ <=> D-Glucono-1,5-lactone 6-phosphate + NADH + H+ (R10907, EC 1.1.1.363). Catalysed by glucose-6-phosphate 1-dehydrogenase: zwf.
Step 2: D-Glucono-1,5-lactone 6-phosphate => 6-Phospho-D-gluconate. D-Glucono-1,5-lactone 6-phosphate + H2O <=> 6-Phospho-D-gluconate (R02035, EC 3.1.1.31). Catalysed by 6-phosphogluconolactonase: pgl (MDUV_16480).
Step 3: 6-Phospho-D-gluconate => D-Ribulose 5-phosphate. 6-Phospho-D-gluconate + NADP+ <=> D-Ribulose 5-phosphate + CO2 + NADPH + H+ (R01528, EC 1.1.1.44). Catalysed by 6-phosphogluconate dehydrogenase: MDUV_42650. Alternatively: 6-Phospho-D-gluconate + NAD+ <=> D-Ribulose 5-phosphate + CO2 + NADH + H+ (R10221, EC 1.1.1.343). Catalysed by 6-phosphogluconate dehydrogenase: MDUV_42650.
Step 4: D-Ribulose 5-phosphate <=> D-Xylulose 5-phosphate (R01529, EC 5.1.3.1). Catalysed by ribulose-phosphate 3-epimerase: rpe (MDUV_16760).
Step 5: From the product of step 3: D-Ribulose 5-phosphate <=> D-Ribose 5-phosphate. D-Ribose 5-phosphate <=> D-Ribulose 5-phosphate (R01056, EC 5.3.1.6). Catalysed by ribose 5-phosphate isomerase B: rpiB (MDUV_06150).
Step 6: D-Ribose 5-phosphate + D-Xylulose 5-phosphate <=> Sedoheptulose 7-phosphate + D-Glyceraldehyde 3-phosphate. Sedoheptulose 7-phosphate + D-Glyceraldehyde 3-phosphate <=> D-Ribose 5-phosphate + D-Xylulose 5-phosphate (R01641, EC 2.2.1.1). Catalysed by transketolase: tkt (MDUV_16440).
Step 7: Sedoheptulose 7-phosphate + D-Glyceraldehyde 3-phosphate <=> D-Erythrose 4-phosphate + D-Fructose 6-phosphate (R08575, EC 2.2.1.2). Catalysed by transaldolase: tal (MDUV_16450).
Step 8: D-Erythrose 4-phosphate + D-Xylulose 5-phosphate <=> D-Fructose 6-phosphate + D-Glyceraldehyde 3-phosphate. D-Fructose 6-phosphate + D-Glyceraldehyde 3-phosphate <=> D-Erythrose 4-phosphate + D-Xylulose 5-phosphate (R01067, EC 2.2.1.1). Catalysed by transketolase: tkt.
Step 9: D-Fructose 6-phosphate <=> alpha-D-Glucose 6-phosphate. alpha-D-Glucose 6-phosphate <=> D-Fructose 6-phosphate (R13199, EC 5.3.1.9). Catalysed by glucose-6-phosphate isomerase: pgi (MDUV_52750).
Step 10: alpha-D-Glucose 6-phosphate <=> beta-D-Glucose 6-phosphate (R02739, EC 5.3.1.9). Catalysed by glucose-6-phosphate isomerase: pgi.

## Glycolysis (Embden-Meyerhof pathway), glucose => pyruvate (module M00001, complete in this genome)
Step 1: alpha-D-Glucose => alpha-D-Glucose 6-phosphate. Reaction R01786 or R02189 or R09085.
Step 2: alpha-D-Glucose 6-phosphate <=> D-Fructose 6-phosphate. Reaction R13199 (pgi), as in step 9 of module M00004.
Step 3: D-Fructose 6-phosphate => D-Fructose 1,6-bisphosphate. ATP + D-Fructose 6-phosphate <=> ADP + D-Fructose 1,6-bisphosphate (R00756, EC 2.7.1.11). Catalysed by ATP-dependent phosphofructokinase / diphosphate-dependent phosphofructokinase: pfkA (MDUV_24090).
Step 4: D-Fructose 1,6-bisphosphate <=> Glycerone phosphate + D-Glyceraldehyde 3-phosphate (R01068, EC 4.1.2.13). Catalysed by fructose-bisphosphate aldolase, class II: fbaA (MDUV_38840).
Step 5: Glycerone phosphate <=> D-Glyceraldehyde 3-phosphate. D-Glyceraldehyde 3-phosphate <=> Glycerone phosphate (R01015, EC 5.3.1.1). Catalysed by triosephosphate isomerase (TIM): tpiA (MDUV_16590).
Step 6: D-Glyceraldehyde 3-phosphate <=> 3-Phospho-D-glyceroyl phosphate. D-Glyceraldehyde 3-phosphate + Orthophosphate + NAD+ <=> 3-Phospho-D-glyceroyl phosphate + NADH + H+ (R01061, EC 1.2.1.12). Catalysed by glyceraldehyde 3-phosphate dehydrogenase (phosphorylating): gapA (MDUV_16610).
Step 7: 3-Phospho-D-glyceroyl phosphate <=> 3-Phospho-D-glycerate. ATP + 3-Phospho-D-glycerate <=> ADP + 3-Phospho-D-glyceroyl phosphate (R01512, EC 2.7.2.3). Catalysed by phosphoglycerate kinase: pgk (MDUV_16600).
Step 8: 3-Phospho-D-glycerate <=> 2-Phospho-D-glycerate. 2-Phospho-D-glycerate <=> 3-Phospho-D-glycerate (R01518, EC 5.4.2.11). Catalysed by 2,3-bisphosphoglycerate-dependent phosphoglycerate mutase: gpmA (MDUV_37420).
Step 9: 2-Phospho-D-glycerate <=> Phosphoenolpyruvate. 2-Phospho-D-glycerate <=> Phosphoenolpyruvate + H2O (R00658, EC 4.2.1.11). Catalysed by enolase 1/2/3: eno (MDUV_53710).
Step 10: Phosphoenolpyruvate => Pyruvate. ATP + Pyruvate <=> ADP + Phosphoenolpyruvate (R00200, EC 2.7.1.40). Catalysed by pyruvate kinase: pyk (MDUV_15260).

## Citrate cycle, second carbon oxidation, 2-oxoglutarate => oxaloacetate (module M00011, complete in this genome)
Step 1: 2-Oxoglutarate + Enzyme N6-(lipoyl)lysine => [Dihydrolipoyllysine-residue succinyltransferase] S-succinyldihydrolipoyllysine. 2-Oxoglutarate + Thiamin diphosphate <=> 3-Carboxy-1-hydroxypropyl-ThPP + CO2 (R00621, EC 1.2.4.2). Catalysed by multifunctional 2-oxoglutarate metabolism enzyme: kgd (MDUV_02410). Then: 3-Carboxy-1-hydroxypropyl-ThPP + Enzyme N6-(lipoyl)lysine <=> [Dihydrolipoyllysine-residue succinyltransferase] S-succinyldihydrolipoyllysine + Thiamin diphosphate (R03316, EC 1.2.4.2). Catalysed by multifunctional 2-oxoglutarate metabolism enzyme: kgd. Alternatively: 2-Oxoglutarate + Enzyme N6-(lipoyl)lysine <=> [Dihydrolipoyllysine-residue succinyltransferase] S-succinyldihydrolipoyllysine + CO2 (R01700, EC 1.2.4.2). Catalysed by multifunctional 2-oxoglutarate metabolism enzyme: kgd.
Step 2: [Dihydrolipoyllysine-residue succinyltransferase] S-succinyldihydrolipoyllysine => Succinyl-CoA + Enzyme N6-(dihydrolipoyl)lysine. Succinyl-CoA + Enzyme N6-(dihydrolipoyl)lysine <=> CoA + [Dihydrolipoyllysine-residue succinyltransferase] S-succinyldihydrolipoyllysine (R02570, EC 2.3.1.61). Catalysed by multifunctional 2-oxoglutarate metabolism enzyme: kgd.
Step 3: Enzyme N6-(dihydrolipoyl)lysine => Enzyme N6-(lipoyl)lysine. Enzyme N6-(dihydrolipoyl)lysine + NAD+ <=> Enzyme N6-(lipoyl)lysine + NADH + H+ (R07618, EC 1.8.1.4). Catalysed by dihydrolipoyl dehydrogenase: lpdA (MDUV_37680).
* Alternative to steps 1-2: 2-Oxoglutarate <=> Succinyl-CoA. 2 Reduced ferredoxin + Succinyl-CoA + CO2 + 2 H+ <=> 2 Oxidized ferredoxin + 2-Oxoglutarate + CoA (R01197, EC 1.2.7.11, 1.2.7.3). Catalysed by 2-oxoglutarate/2-oxoacid ferredoxin oxidoreductase subunit beta: orB (MDUV_06330).
Step 4: Succinyl-CoA <=> Succinate. ATP + Succinate + CoA <=> ADP + Orthophosphate + Succinyl-CoA (R00405, EC 6.2.1.5). Catalysed by succinyl-CoA synthetase alpha subunit: sucD (MDUV_52850); succinyl-CoA synthetase beta subunit: sucC (MDUV_52840).
Step 5: Succinate <=> Fumarate. Quinone + Succinate <=> Hydroquinone + Fumarate (R02164, EC 1.3.5.1). Catalysed by succinate dehydrogenase flavoprotein subunit: sdhA_1 (MDUV_31890), sdhA_2 (MDUV_40450); succinate dehydrogenase cytochrome b subunit: sdhC (MDUV_31870).
Step 6: Fumarate <=> (S)-Malate. (S)-Malate <=> Fumarate + H2O (R01082, EC 4.2.1.2). Catalysed by fumarate hydratase, class II: fumC (MDUV_00550).
Step 7: (S)-Malate => Oxaloacetate. (S)-Malate + NAD+ <=> Oxaloacetate + NADH + H+ (R00342, EC 1.1.1.37). Catalysed by malate dehydrogenase: mdh (MDUV_12550). Alternatively: (S)-Malate + Quinone <=> Oxaloacetate + Hydroquinone (R00361, EC 1.1.5.4). Catalysed by malate dehydrogenase (quinone): mqo (MDUV_22310).

## Glyoxylate cycle (module M00012, complete in this genome)
Step 1: Acetyl-CoA + Oxaloacetate <=> Citrate. Citrate + CoA <=> Acetyl-CoA + H2O + Oxaloacetate (R00351, EC 2.3.3.1). Catalysed by citrate synthase: citA (MDUV_51630), gltA (MDUV_51660).
Step 2: Citrate => cis-Aconitate. Citrate <=> cis-Aconitate + H2O (R01325, EC 4.2.1.3). Catalysed by aconitate hydratase A / 2-methylisocitrate dehydratase: acnA (MDUV_16090).
Step 3: cis-Aconitate => Isocitrate. Isocitrate <=> cis-Aconitate + H2O (R01900, EC 4.2.1.3). Catalysed by aconitate hydratase A / 2-methylisocitrate dehydratase: acnA.
Step 4: Isocitrate => Glyoxylate. Isocitrate <=> Succinate + Glyoxylate (R00479, EC 4.1.3.1). Catalysed by isocitrate/methylisocitrate lyase: aceA_1 (MDUV_11830), aceA_2 (MDUV_37620).
Step 5: Acetyl-CoA + Glyoxylate <=> (S)-Malate. (S)-Malate + CoA <=> Acetyl-CoA + H2O + Glyoxylate (R00472, EC 2.3.3.9). Catalysed by malate synthase: glcB (MDUV_12830).
Step 6: (S)-Malate <=> Oxaloacetate. Reaction R00342 (mdh), as in step 7 of module M00011.

## Glycine cleavage system (module M00621, complete in this genome)
Step 1: Glycine + Lipoylprotein <=> [Protein]-S8-aminomethyldihydrolipoyllysine + CO2 (R03425, EC 1.4.4.2). Catalysed by glycine cleavage system P protein (glycine dehydrogenase): gcvP (MDUV_13200).
Step 2: [Protein]-S8-aminomethyldihydrolipoyllysine + Tetrahydrofolate <=> Dihydrolipoylprotein + 5,10-Methylenetetrahydrofolate + Ammonia (R04125, EC 2.1.2.10). Catalysed by glycine cleavage system T protein (aminomethyltransferase): gcvT (MDUV_08570).
Step 3: Dihydrolipoylprotein => Lipoylprotein. Dihydrolipoylprotein + NAD+ <=> Lipoylprotein + NADH + H+ (R03815, EC 1.8.1.4). Catalysed by dihydrolipoyl dehydrogenase: lpdA.
Step 4: From the substrate of step 2: Glycine + Tetrahydrofolate => Ammonia + 5,10-Methylenetetrahydrofolate. Glycine + Tetrahydrofolate + NAD+ <=> 5,10-Methylenetetrahydrofolate + Ammonia + CO2 + NADH + H+ (R01221, EC 1.4.1.27). Catalysed by glycine cleavage system P protein (glycine dehydrogenase): gcvP; dihydrolipoyl dehydrogenase: lpdA; glycine cleavage system T protein (aminomethyltransferase): gcvT; glycine cleavage system H protein: gcvH (MDUV_13260).

## Citrate cycle, first carbon oxidation, oxaloacetate => 2-oxoglutarate (module M00010, complete in this genome)
Step 1: Oxaloacetate + Acetyl-CoA <=> Citrate. Reaction R00351 (citA, gltA), as in step 1 of module M00012.
Step 2: Citrate => Isocitrate. Reaction R01325 (acnA), as in step 2 of module M00012. Then: Reaction R01900 (acnA), as in step 3 of module M00012. Alternatively: Citrate <=> Isocitrate (R01324, EC 4.2.1.3). Catalysed by aconitate hydratase A / 2-methylisocitrate dehydratase: acnA.
Step 3: Isocitrate => 2-Oxoglutarate. Isocitrate + NADP+ <=> Oxalosuccinate + NADPH + H+ (R01899, EC 1.1.1.42). Catalysed by isocitrate dehydrogenase: MDUV_13750. Then: Oxalosuccinate <=> 2-Oxoglutarate + CO2 (R00268, EC 1.1.1.42). Catalysed by isocitrate dehydrogenase: MDUV_13750. Alternatively: Isocitrate + NADP+ <=> 2-Oxoglutarate + CO2 + NADPH + H+ (R00267, EC 1.1.1.42). Catalysed by isocitrate dehydrogenase: MDUV_13750.

## Propanoyl-CoA metabolism, propanoyl-CoA => succinyl-CoA (module M00741, complete in this genome)
Step 1: Propanoyl-CoA => (S)-Methylmalonyl-CoA. ATP + Propanoyl-CoA + HCO3- <=> ADP + Orthophosphate + (S)-Methylmalonyl-CoA (R01859, EC 6.4.1.3). Catalysed by acetyl-CoA/propionyl-CoA/long-chain acyl-CoA carboxylase, biotin carboxylase, biotin carboxyl carrier protein: MDUV_28810; acetyl-CoA/propionyl-CoA carboxylase carboxyl transferase subunit: MDUV_08120; propionyl-CoA/long-chain acyl-CoA carboxylase carboxyl transferase subunit: MDUV_28690; acyl-CoA carboxylase epsilon subunit: MDUV_28700.
Step 2: (S)-Methylmalonyl-CoA => (R)-Methylmalonyl-CoA. (R)-Methylmalonyl-CoA <=> (S)-Methylmalonyl-CoA (R02765, EC 5.1.99.1). Catalysed by methylmalonyl-CoA/ethylmalonyl-CoA epimerase: mce (MDUV_03630).
Step 3: (R)-Methylmalonyl-CoA <=> Succinyl-CoA (R00833, EC 5.4.99.2). Catalysed by methylmalonyl-CoA mutase: MDUV_15930, mutA (MDUV_15940); methylmalonyl-CoA mutase, N-terminal domain: MDUV_04100; methylmalonyl-CoA mutase, C-terminal domain: MDUV_04110.

## Phosphate acetyltransferase-acetate kinase pathway, acetyl-CoA => acetate (module M00579, complete in this genome)
Step 1: Acetyl-CoA <=> Acetyl phosphate. Acetyl-CoA + Orthophosphate <=> CoA + Acetyl phosphate (R00230, EC 2.3.1.8). Catalysed by phosphate acetyltransferase: pta (MDUV_38550).
Step 2: Acetyl phosphate <=> Acetate. ATP + Acetate <=> ADP + Acetyl phosphate (R00315, EC 2.7.2.1). Catalysed by acetate kinase: ackA (MDUV_38540).

## Reductive pentose phosphate cycle (Calvin cycle) (module M00165, partly present)
Step 1: CO2 + D-Ribulose 1,5-bisphosphate => 3-Phospho-D-glycerate. Reaction R00024.
Step 2: 3-Phospho-D-glycerate <=> 3-Phospho-D-glyceroyl phosphate. Reaction R01512 (pgk), as in step 7 of module M00001.
Step 3: 3-Phospho-D-glyceroyl phosphate <=> D-Glyceraldehyde 3-phosphate. Reaction R01061 (gapA), as in step 6 of module M00001.
Step 4: D-Glyceraldehyde 3-phosphate <=> Glycerone phosphate. Reaction R01015 (tpiA), as in step 5 of module M00001.
Step 5: D-Glyceraldehyde 3-phosphate + Glycerone phosphate <=> D-Fructose 1,6-bisphosphate. Reaction R01068 (fbaA), as in step 4 of module M00001.
Step 6: D-Fructose 1,6-bisphosphate => D-Fructose 6-phosphate. D-Fructose 1,6-bisphosphate + H2O <=> D-Fructose 6-phosphate + Orthophosphate (R00762, EC 3.1.3.11). Catalysed by fructose-1,6-bisphosphatase II: glpX (MDUV_00560).
Step 7: D-Fructose 6-phosphate + D-Glyceraldehyde 3-phosphate <=> D-Erythrose 4-phosphate + D-Xylulose 5-phosphate. Reaction R01067 (tkt), as in step 8 of module M00004.
Step 8: D-Erythrose 4-phosphate + Glycerone phosphate => Sedoheptulose 1,7-bisphosphate. Sedoheptulose 1,7-bisphosphate <=> Glycerone phosphate + D-Erythrose 4-phosphate (R01829, EC 4.1.2.13). Catalysed by fructose-bisphosphate aldolase, class II: fbaA.
Step 9: From the product of step 7: D-Erythrose 4-phosphate + D-Fructose 6-phosphate <=> Sedoheptulose 7-phosphate + D-Glyceraldehyde 3-phosphate. Reaction R08575 (tal), as in step 7 of module M00004.
Step 10: From the product of step 8: Sedoheptulose 1,7-bisphosphate => Sedoheptulose 7-phosphate. Reaction R01845.
Step 11: Sedoheptulose 7-phosphate + D-Glyceraldehyde 3-phosphate <=> D-Ribose 5-phosphate + D-Xylulose 5-phosphate. Reaction R01641 (tkt), as in step 6 of module M00004.
Step 12: D-Ribose 5-phosphate <=> D-Ribulose 5-phosphate. Reaction R01056 (rpiB), as in step 5 of module M00004.
Step 13: From the product of step 11: D-Xylulose 5-phosphate <=> D-Ribulose 5-phosphate. Reaction R01529 (rpe), as in step 4 of module M00004.
Step 14: D-Ribulose 5-phosphate => D-Ribulose 1,5-bisphosphate. Reaction R01523.

## Reductive citrate cycle (Arnon-Buchanan cycle) (module M00173, partly present)
Step 1: Acetyl-CoA <=> Pyruvate. 2 Reduced ferredoxin + Acetyl-CoA + CO2 + 2 H+ <=> 2 Oxidized ferredoxin + Pyruvate + CoA (R01196, EC 1.2.7.11). Catalysed by 2-oxoglutarate/2-oxoacid ferredoxin oxidoreductase subunit beta: orB.
Step 2: Pyruvate => Phosphoenolpyruvate. ATP + Pyruvate + Orthophosphate <=> AMP + Phosphoenolpyruvate + Diphosphate (R00206, EC 2.7.9.1). Catalysed by pyruvate, orthophosphate dikinase: ppdK (MDUV_31010).
Step 3: Phosphoenolpyruvate => Oxaloacetate. Orthophosphate + Oxaloacetate <=> H2O + Phosphoenolpyruvate + CO2 (R00345, EC 4.1.1.31). Catalysed by phosphoenolpyruvate carboxylase: ppc (MDUV_16560).
* Alternative to steps 2-3: Pyruvate => Oxaloacetate. ATP + Pyruvate + HCO3- <=> ADP + Orthophosphate + Oxaloacetate (R00344, EC 6.4.1.1). Catalysed by pyruvate carboxylase: pyc (MDUV_23640).
Step 4: Oxaloacetate <=> (S)-Malate. Reaction R00342 (mdh), as in step 7 of module M00011.
Step 5: (S)-Malate <=> Fumarate. Reaction R01082 (fumC), as in step 6 of module M00011.
Step 6: Fumarate <=> Succinate. Reaction R02164 (sdhA_1, sdhA_2, sdhC), as in step 5 of module M00011.
Step 7: Succinate <=> Succinyl-CoA. Reaction R00405 (sucD, sucC), as in step 4 of module M00011.
Step 8: Succinyl-CoA <=> 2-Oxoglutarate. Reaction R01197 (orB), as in the alternative to steps 1-2 of module M00011.
Step 9: 2-Oxoglutarate <=> Isocitrate. Reaction R00267 (MDUV_13750), as in step 3 of module M00010.
Step 10: Isocitrate => cis-Aconitate. Reaction R01900 (acnA), as in step 3 of module M00012.
Step 11: cis-Aconitate => Citrate. Reaction R01325 (acnA), as in step 2 of module M00012.
Step 12: Citrate => (3S)-Citryl-CoA. Reaction R01322.
Step 13: (3S)-Citryl-CoA => Oxaloacetate + Acetyl-CoA. Reaction R00354.

## Serine biosynthesis, glycerate-3P => serine (module M00020, partly present)
Step 1: 3-Phospho-D-glycerate => 3-Phosphonooxypyruvate. Reaction R01513.
Step 2: 3-Phosphonooxypyruvate => O-Phospho-L-serine. O-Phospho-L-serine + 2-Oxoglutarate <=> 3-Phosphonooxypyruvate + L-Glutamate (R04173, EC 2.6.1.52). Catalysed by phosphoserine aminotransferase: serC (MDUV_51460).
Step 3: O-Phospho-L-serine => L-Serine. O-Phospho-L-serine + H2O <=> L-Serine + Orthophosphate (R00582, EC 3.1.3.3). Catalysed by phosphoserine phosphatase: serB (MDUV_24400).

## Further reactions
* Acetyl-CoA => Malonyl-CoA. ATP + Acetyl-CoA + HCO3- <=> ADP + Orthophosphate + Malonyl-CoA (R00742, EC 6.4.1.2). Catalysed by acetyl-CoA/propionyl-CoA/long-chain acyl-CoA carboxylase, biotin carboxylase, biotin carboxyl carrier protein: MDUV_28810; acetyl-CoA/propionyl-CoA carboxylase carboxyl transferase subunit: MDUV_08120.
* 3-Hydroxypropionyl-CoA => Propenoyl-CoA. 3-Hydroxypropionyl-CoA <=> Propenoyl-CoA + H2O (R03045, EC 4.2.1.17). Catalysed by 3-hydroxyacyl-CoA dehydrogenase / enoyl-CoA hydratase / 3-hydroxybutyryl-CoA epimerase: MDUV_51180.
* 3-Methylfumaryl-CoA => (3S)-Citramalyl-CoA. 3-Methylfumaryl-CoA + H2O <=> (3S)-Citramalyl-CoA (R09282, EC 4.2.1.153). Catalysed by 3-methylfumaryl-CoA hydratase: MDUV_29920.
* Crotonoyl-CoA <=> (S)-3-Hydroxybutanoyl-CoA. (S)-3-Hydroxybutanoyl-CoA <=> Crotonoyl-CoA + H2O (R03026, EC 4.2.1.17). Catalysed by 3-hydroxyacyl-CoA dehydrogenase / enoyl-CoA hydratase / 3-hydroxybutyryl-CoA epimerase: MDUV_51180.
* (S)-3-Hydroxybutanoyl-CoA <=> Acetoacetyl-CoA. (S)-3-Hydroxybutanoyl-CoA + NAD+ <=> Acetoacetyl-CoA + NADH + H+ (R01975, EC 1.1.1.35). Catalysed by 3-hydroxyacyl-CoA dehydrogenase / enoyl-CoA hydratase / 3-hydroxybutyryl-CoA epimerase: MDUV_51180.
* Acetoacetyl-CoA <=> Acetyl-CoA. 2 Acetyl-CoA <=> CoA + Acetoacetyl-CoA (R00238, EC 2.3.1.16, 2.3.1.9). Catalysed by acetyl-CoA C-acetyltransferase: MDUV_00300, MDUV_03640, MDUV_05270, MDUV_12560, MDUV_19970, MDUV_20120, MDUV_20400, MDUV_25110, MDUV_25230, atoB (MDUV_31120), MDUV_31500, MDUV_39430, MDUV_40600, fadA6 (MDUV_49190), MDUV_49360, MDUV_49860, MDUV_51170, MDUV_52390, MDUV_52860.
* (2S)-Ethylmalonyl-CoA <=> (2R)-Ethylmalonyl-CoA (R09979, EC 5.1.99.1). Catalysed by methylmalonyl-CoA/ethylmalonyl-CoA epimerase: mce.
* Hydrogen peroxide => Oxygen. 2 Hydrogen peroxide <=> Oxygen + 2 H2O (R00009, EC 1.11.1.6). Catalysed by catalase: MDUV_13640, MDUV_47410.
* Glycine => L-Serine. 5,10-Methylenetetrahydrofolate + Glycine + H2O <=> Tetrahydrofolate + L-Serine (R00945, EC 2.1.2.1). Catalysed by glycine hydroxymethyltransferase: glyA (MDUV_00520).
* Acetate => Acetyl-CoA. ATP + Acetate + CoA <=> AMP + Diphosphate + Acetyl-CoA (R00235, EC 6.2.1.1). Catalysed by acetyl-CoA synthetase: MDUV_48160, MDUV_51820.
* 10-Formyltetrahydrofolate => 5,10-Methenyltetrahydrofolate. 5,10-Methenyltetrahydrofolate + H2O <=> 10-Formyltetrahydrofolate + H+ (R01655, EC 3.5.4.9). Catalysed by methylenetetrahydrofolate dehydrogenase (NADP+) / methenyltetrahydrofolate cyclohydrolase: folD (MDUV_32170).
* 5,10-Methenyltetrahydrofolate => 5,10-Methylenetetrahydrofolate. 5,10-Methylenetetrahydrofolate + NADP+ <=> 5,10-Methenyltetrahydrofolate + NADPH (R01220, EC 1.5.1.5). Catalysed by methylenetetrahydrofolate dehydrogenase (NADP+) / methenyltetrahydrofolate cyclohydrolase: folD.
* 3-Oxopropanoate => Acetyl-CoA. 3-Oxopropanoate + CoA + NAD+ <=> Acetyl-CoA + CO2 + NADH + H+ (R00705, EC 1.2.1.18, 1.2.1.27). Catalysed by malonate-semialdehyde dehydrogenase (acetylating) / methylmalonate-semialdehyde dehydrogenase: mmsA_1 (MDUV_27140), mmsA_2 (MDUV_33710).
* 3-Oxopropanoate => Acetyl-CoA. 3-Oxopropanoate + CoA + NADP+ <=> Acetyl-CoA + CO2 + NADPH + H+ (R00706, EC 1.2.1.18). Catalysed by malonate-semialdehyde dehydrogenase (acetylating) / methylmalonate-semialdehyde dehydrogenase: mmsA_1, mmsA_2.
* O-Acetyl-L-serine + Hydrogen sulfide => L-Cysteine. O-Acetyl-L-serine + Hydrogen sulfide <=> L-Cysteine + Acetate (R00897, EC 2.5.1.47). Catalysed by cysteine synthase: MDUV_47980.
* D-Ribose 5-phosphate <=> 5-Phospho-alpha-D-ribose 1-diphosphate. ATP + D-Ribose 5-phosphate <=> AMP + 5-Phospho-alpha-D-ribose 1-diphosphate (R01049, EC 2.7.6.1). Catalysed by ribose-phosphate pyrophosphokinase: prs (MDUV_53590).
* (Z)-But-2-ene-1,2,3-tricarboxylate <=> (2S,3R)-3-Hydroxybutane-1,2,3-tricarboxylate. (2S,3R)-3-Hydroxybutane-1,2,3-tricarboxylate <=> (Z)-But-2-ene-1,2,3-tricarboxylate + H2O (R04425, EC 4.2.1.99). Catalysed by aconitate hydratase A / 2-methylisocitrate dehydratase: acnA.
* Pyruvate => Acetyl-CoA. Pyruvate + CoA + NAD+ <=> Acetyl-CoA + CO2 + NADH + H+ (R00209, EC 1.2.1.104). Catalysed by pyruvate dehydrogenase E1 component subunit beta: MDUV_33340; pyruvate dehydrogenase E1 component: aceE (MDUV_08180); dihydrolipoyl dehydrogenase: lpdA; pyruvate dehydrogenase E2 component (dihydrolipoyllysine-residue acetyltransferase): pdhB (MDUV_33330).
* (S)-3-Hydroxybutanoyl-CoA <=> Acetoacetyl-CoA. (S)-3-Hydroxybutanoyl-CoA + NADP+ <=> Acetoacetyl-CoA + NADPH + H+ (R01976, EC 1.1.1.157). Catalysed by 3-hydroxybutyryl-CoA dehydrogenase: fadB2 (MDUV_37610).
* 2-Oxoglutarate => Succinyl-CoA. 2-Oxoglutarate + CoA + NAD+ <=> Succinyl-CoA + CO2 + NADH + H+ (R08549, EC 1.2.1.105). Catalysed by dihydrolipoyl dehydrogenase: lpdA; multifunctional 2-oxoglutarate metabolism enzyme: kgd.
* alpha-D-Glucose 6-phosphate <=> beta-D-Fructose 6-phosphate (R02740, EC 5.3.1.9). Catalysed by glucose-6-phosphate isomerase: pgi.
* Formate => CO2. Formate + NAD+ <=> H+ + CO2 + NADH (R00519, EC 1.17.1.9). Catalysed by formate dehydrogenase: MDUV_02700; formate dehydrogenase major subunit: MDUV_35780; formate dehydrogenase iron-sulfur subunit: MDUV_35770.
* D-Gluconic acid => 6-Phospho-D-gluconate. ATP + D-Gluconic acid <=> ADP + 6-Phospho-D-gluconate (R01737, EC 2.7.1.12). Catalysed by gluconokinase: aroK (MDUV_43600).
* Formamide => Formate + Ammonia. Formamide + H2O <=> Formate + Ammonia (R00524, EC 3.5.1.49). Catalysed by formamidase: MDUV_17690.
* D-Glucono-1,5-lactone => D-Gluconic acid. D-Glucono-1,5-lactone + H2O <=> D-Gluconic acid (R01519, EC 3.1.1.17). Catalysed by gluconolactonase: MDUV_29160.

## Modules complete in this genome
* Citrate cycle, first carbon oxidation, oxaloacetate => 2-oxoglutarate (M00010)
* Citrate cycle, second carbon oxidation, 2-oxoglutarate => oxaloacetate (M00011)
* Glyoxylate cycle (M00012)
* Glycolysis, core module involving three-carbon compounds (M00002)
* Pentose phosphate pathway (Pentose phosphate cycle) (M00004)
* PRPP biosynthesis, ribose-5P => PRPP (M00005)
* Pentose phosphate pathway, oxidative phase, glucose-6P => ribulose-5P (M00006)
* Glycolysis (Embden-Meyerhof pathway), glucose => pyruvate (M00001)
* Pentose phosphate pathway, non-oxidative phase, fructose-6P => ribose-5P (M00007)
* Propanoyl-CoA metabolism, propanoyl-CoA => succinyl-CoA (M00741)
* Glycine cleavage system (M00621)
* Phosphate acetyltransferase-acetate kinase pathway, acetyl-CoA => acetate (M00579)
* CAM (Crassulacean acid metabolism), dark (M00168)
* Pyruvate oxidation, pyruvate => acetyl-CoA (M00307)
